A KEGG organism pathway
Organism: Paenibacillus sp. 32O-W (Prokaryotes > Bacteria > Bacilli > Paenibacillus)
Derived from the reference map by orthology, which does not show that the pathway is active here.

Reaction sequence 1
(1) GTP => 2,5-Diamino-6-(5-phospho-D-ribosylamino)pyrimidin-4(3H)-one. GTP + 4 H2O <=> Formate + 2,5-Diamino-6-(5-phospho-D-ribosylamino)pyrimidin-4(3H)-one + 2 Orthophosphate (R00425, EC 3.5.4.25). Catalysed by 3,4-dihydroxy 2-butanone 4-phosphate synthase / GTP cyclohydrolase II: IJ21_23170.
(2) 2,5-Diamino-6-(5-phospho-D-ribosylamino)pyrimidin-4(3H)-one => 5-Amino-6-(5'-phosphoribosylamino)uracil. 2,5-Diamino-6-(5-phospho-D-ribosylamino)pyrimidin-4(3H)-one + H2O <=> 5-Amino-6-(5'-phosphoribosylamino)uracil + Ammonia (R03459, EC 3.5.4.26). Catalysed by diaminohydroxyphosphoribosylaminopyrimidine deaminase / 5-amino-6-(5-phosphoribosylamino)uracil reductase: IJ21_23150.
(3) 5-Amino-6-(5'-phosphoribosylamino)uracil => 5-Amino-6-(5'-phospho-D-ribitylamino)uracil. 5-Amino-6-(5'-phospho-D-ribitylamino)uracil + NADP+ <=> 5-Amino-6-(5'-phosphoribosylamino)uracil + NADPH + H+ (R03458, EC 1.1.1.193). Catalysed by diaminohydroxyphosphoribosylaminopyrimidine deaminase / 5-amino-6-(5-phosphoribosylamino)uracil reductase: IJ21_23150.
(4) 5-Amino-6-(5'-phospho-D-ribitylamino)uracil => 5-Amino-6-(1-D-ribitylamino)uracil. 5-Amino-6-(5'-phospho-D-ribitylamino)uracil + H2O <=> 5-Amino-6-(1-D-ribitylamino)uracil + Orthophosphate (R07280, EC 3.1.3.104). Catalysed by 5-amino-6-(5-phospho-D-ribitylamino)uracil phosphatase: IJ21_13440.
(5) New starting compound: D-Ribulose 5-phosphate => L-3,4-Dihydroxybutan-2-one 4-phosphate. D-Ribulose 5-phosphate <=> L-3,4-Dihydroxybutan-2-one 4-phosphate + Formate (R07281, EC 4.1.99.12). Catalysed by 3,4-dihydroxy 2-butanone 4-phosphate synthase / GTP cyclohydrolase II: IJ21_23170.
(6) 5-Amino-6-(1-D-ribitylamino)uracil + L-3,4-Dihydroxybutan-2-one 4-phosphate => 6,7-Dimethyl-8-(D-ribityl)lumazine. 5-Amino-6-(1-D-ribitylamino)uracil + L-3,4-Dihydroxybutan-2-one 4-phosphate <=> 6,7-Dimethyl-8-(D-ribityl)lumazine + 2 H2O + Orthophosphate (R04457, EC 2.5.1.78). Catalysed by 6,7-dimethyl-8-ribityllumazine synthase: IJ21_23180.
(7) 6,7-Dimethyl-8-(D-ribityl)lumazine => Riboflavin. 2 6,7-Dimethyl-8-(D-ribityl)lumazine <=> Riboflavin + 5-Amino-6-(1-D-ribitylamino)uracil (R00066, EC 2.5.1.9). Catalysed by riboflavin synthase: IJ21_23160.
(8) Riboflavin => FMN. ATP + Riboflavin <=> ADP + FMN (R00549, EC 2.7.1.26). Catalysed by riboflavin kinase / FMN adenylyltransferase: IJ21_22000.
(9) FMN => FAD. ATP + FMN <=> Diphosphate + FAD (R00161, EC 2.7.7.2). Catalysed by riboflavin kinase / FMN adenylyltransferase: IJ21_22000.

Further reactions
Dimethylallyl phosphate + Reduced FMN => Prenylated FMNH2. Dimethylallyl phosphate + Reduced FMN <=> Prenylated FMNH2 + Orthophosphate (R11225, EC 2.5.1.129). Catalysed by flavin prenyltransferase: IJ21_23680.
FMN => Reduced FMN. Reduced FMN + NADP+ <=> FMN + NADPH + H+ (R05706, EC 1.5.1.38). Catalysed by FMN reductase: IJ21_38890, IJ21_46950; FMN reductase (NADPH): IJ21_16770, IJ21_37350.
Dimethylallyl diphosphate => Dimethylallyl phosphate. Dimethylallyl diphosphate + H2O <=> Dimethylallyl phosphate + Orthophosphate (R12896, EC 3.6.1.-). Catalysed by ADP-ribose diphosphatase: IJ21_29830.

The pathway described above: Riboflavin metabolism - Paenibacillus sp. 32O-W
KEGG pathway pow00740
Class: Metabolism > Metabolism of cofactors and vitamins

Modules complete in this genome
Riboflavin biosynthesis, plants and bacteria, GTP => riboflavin/FMN/FAD (M00125)
